Pathway: Metabolic pathways - Blautia argi (part 3 of 5)
KEGG pathway blau01100
Organism: Blautia argi (Prokaryotes > Bacteria > Clostridia > Blautia)
The steps and any description are KEGG's general ones. This genome's genes are matched to them by orthology.

Glucuronate degradation, glucuronate => pyruvate + glyceraldehyde-3P (module M00061, partly present):
1) D-Glucuronate <=> D-Fructuronate. Reaction R01482. No gene is listed for this step.
2) D-Fructuronate <=> D-Mannonate. D-Mannonate + NAD+ <=> D-Fructuronate + NADH + H+ (R02454, EC 1.1.1.57). Catalysed by fructuronate reductase: DQQ01_04340.
3) D-Mannonate <=> 2-Dehydro-3-deoxy-D-gluconate. D-Mannonate <=> 2-Dehydro-3-deoxy-D-gluconate + H2O (R05606, EC 4.2.1.8). Catalysed by mannonate dehydratase: uxuA (DQQ01_04345).
4) 2-Dehydro-3-deoxy-D-gluconate <=> 2-Dehydro-3-deoxy-6-phospho-D-gluconate. ATP + 2-Dehydro-3-deoxy-D-gluconate <=> ADP + 2-Dehydro-3-deoxy-6-phospho-D-gluconate (R01541, EC 2.7.1.45). Catalysed by 2-dehydro-3-deoxygluconokinase: DQQ01_05270, DQQ01_09360.
5) 2-Dehydro-3-deoxy-6-phospho-D-gluconate <=> Pyruvate + D-Glyceraldehyde 3-phosphate. 2-Dehydro-3-deoxy-6-phospho-D-gluconate <=> D-Glyceraldehyde 3-phosphate + Pyruvate (R05605, EC 4.1.2.14). Catalysed by 2-dehydro-3-deoxyphosphogluconate aldolase / (4S)-4-hydroxy-2-oxoglutarate aldolase: DQQ01_05265.

Citrate cycle, first carbon oxidation, oxaloacetate => 2-oxoglutarate (module M00010, partly present):
1) Oxaloacetate + Acetyl-CoA <=> Citrate. Citrate + CoA <=> Acetyl-CoA + H2O + Oxaloacetate (R00351, EC 2.3.3.3, 2.3.3.5). Catalysed by 2-methylcitrate synthase: DQQ01_04225; citrate (Re)-synthase: DQQ01_09460.
2) Citrate <=> Isocitrate. Reaction R01325 then R01900 or R01324. No gene is listed for this step.
3) Isocitrate <=> 2-Oxoglutarate. Isocitrate + NADP+ <=> Oxalosuccinate + NADPH + H+ (R01899, EC 1.1.1.42). Catalysed by isocitrate dehydrogenase: DQQ01_09450. Then: Oxalosuccinate <=> 2-Oxoglutarate + CO2 (R00268, EC 1.1.1.42). Catalysed by isocitrate dehydrogenase: DQQ01_09450. Alternatively: Isocitrate + NADP+ <=> 2-Oxoglutarate + CO2 + NADPH + H+ (R00267, EC 1.1.1.42). Catalysed by isocitrate dehydrogenase: DQQ01_09450.

Fatty acid biosynthesis, initiation (module M00082, partly present):
1) Acetyl-CoA <=> Malonyl-CoA. ATP + Acetyl-CoA + HCO3- <=> ADP + Orthophosphate + Malonyl-CoA (R00742, EC 6.4.1.2). Catalysed by acetyl-CoA carboxylase biotin carboxyl carrier protein: accB (DQQ01_05915).
2) Malonyl-CoA <=> Malonyl-[acyl-carrier protein]. Malonyl-CoA + Acyl-carrier protein <=> CoA + Malonyl-[acyl-carrier protein] (R01626, EC 2.3.1.39). Catalysed by [acyl-carrier-protein] S-malonyltransferase: fabD (DQQ01_05900).
3) From the substrate of step 1: Acetyl-CoA <=> Acetyl-[acyl-carrier protein]. Reaction R01624. No gene is listed for this step.
4) Acetyl-[acyl-carrier protein] + Malonyl-[acyl-carrier protein] <=> Acetoacetyl-[acp]. Reaction R04355 (fabF), as in step 1 of module M00083.
  Alternative to steps 3-4: Acetyl-CoA + Malonyl-[acyl-carrier protein] <=> Acetoacetyl-[acp]. Acetyl-CoA + Malonyl-[acyl-carrier protein] <=> Acetoacetyl-[acp] + CoA + CO2 (R10707, EC 2.3.1.180). Catalysed by 3-oxoacyl-[acyl-carrier-protein] synthase III: DQQ01_05785.

Pyrimidine deoxyribonucleotide biosynthesis, UDP => dTTP (module M00938, partly present):
1) UDP <=> dUDP. Reaction R02018 (DQQ01_04690, DQQ01_09130, DQQ01_04695), as in step 7 of module M00053.
2) dUDP <=> dUTP. Reaction R02331. No gene is listed for this step.
3) dUTP <=> dUMP. dUTP + H2O <=> dUMP + Diphosphate (R02100, EC 3.6.1.23). Catalysed by dUTP diphosphatase: DQQ01_00690, DQQ01_00805, DQQ01_05670.
4) dUMP <=> dTMP. dUMP + 5,10-Methylenetetrahydrofolate <=> Dihydrofolate + dTMP (R02101, EC 2.1.1.45). Catalysed by thymidylate synthase: thyA (DQQ01_12055). Alternatively: 5,10-Methylenetetrahydrofolate + dUMP + NADPH + H+ <=> Tetrahydrofolate + dTMP + NADP+ (R06613, EC 2.1.1.148). Catalysed by thymidylate synthase (FAD): DQQ01_00695, DQQ01_00810.
5) dTMP <=> dTDP. Reaction R02094. No gene is listed for this step.
6) dTDP <=> dTTP. Reaction R02093. No gene is listed for this step.

Phenylalanine biosynthesis, chorismate => phenylpyruvate => phenylalanine (module M00024, partly present):
1) Chorismate <=> Prephenate (R01715, EC 5.4.99.5). Catalysed by chorismate mutase: DQQ01_03760; chorismate mutase / prephenate dehydratase: DQQ01_08685.
2) Prephenate <=> Phenylpyruvate. Prephenate <=> Phenylpyruvate + H2O + CO2 (R01373, EC 4.2.1.51). Catalysed by chorismate mutase / prephenate dehydratase: DQQ01_08685.
3) Phenylpyruvate <=> L-Phenylalanine. L-Phenylalanine + 2-Oxoglutarate <=> Phenylpyruvate + L-Glutamate (R00694, EC 2.6.1.1, 2.6.1.9). Catalysed by histidinol-phosphate aminotransferase: hisC (DQQ01_14550); aspartate aminotransferase: DQQ01_13830.

Tyrosine biosynthesis, chorismate => HPP => tyrosine (module M00025, partly present):
1) Chorismate <=> Prephenate. Reaction R01715 (DQQ01_03760, DQQ01_08685), as in step 1 of module M00024.
2) Prephenate <=> 3-(4-Hydroxyphenyl)pyruvate. Prephenate + NAD+ <=> 3-(4-Hydroxyphenyl)pyruvate + CO2 + NADH + H+ (R01728, EC 1.3.1.12). Catalysed by prephenate dehydrogenase: DQQ01_08240.
3) 3-(4-Hydroxyphenyl)pyruvate <=> L-Tyrosine. L-Tyrosine + 2-Oxoglutarate <=> 3-(4-Hydroxyphenyl)pyruvate + L-Glutamate (R00734, EC 2.6.1.1, 2.6.1.9). Catalysed by histidinol-phosphate aminotransferase: hisC; aspartate aminotransferase: DQQ01_13830.

C10-C20 isoprenoid biosynthesis, bacteria (module M00364, partly present):
1) Dimethylallyl diphosphate + Isopentenyl diphosphate <=> Geranyl diphosphate. Dimethylallyl diphosphate + Isopentenyl diphosphate <=> Diphosphate + Geranyl diphosphate (R01658, EC 2.5.1.1). Catalysed by geranylgeranyl diphosphate synthase, type II: DQQ01_06035.
2) Geranyl diphosphate + Isopentenyl diphosphate <=> trans,trans-Farnesyl diphosphate. Geranyl diphosphate + Isopentenyl diphosphate <=> Diphosphate + trans,trans-Farnesyl diphosphate (R02003, EC 2.5.1.10). Catalysed by geranylgeranyl diphosphate synthase, type II: DQQ01_06035.
3) trans,trans-Farnesyl diphosphate + Isopentenyl diphosphate <=> Geranylgeranyl diphosphate. trans,trans-Farnesyl diphosphate + Isopentenyl diphosphate <=> Diphosphate + Geranylgeranyl diphosphate (R02061, EC 2.5.1.29). Catalysed by geranylgeranyl diphosphate synthase, type II: DQQ01_06035.

Adenine ribonucleotide biosynthesis, IMP => ADP,ATP (module M00049, partly present):
1) IMP <=> N6-(1,2-Dicarboxyethyl)-AMP. GTP + IMP + L-Aspartate <=> GDP + Orthophosphate + N6-(1,2-Dicarboxyethyl)-AMP (R01135, EC 6.3.4.4). Catalysed by adenylosuccinate synthase: DQQ01_11920.
2) N6-(1,2-Dicarboxyethyl)-AMP <=> AMP. N6-(1,2-Dicarboxyethyl)-AMP <=> Fumarate + AMP (R01083, EC 4.3.2.2). Catalysed by adenylosuccinate lyase: DQQ01_11930.
3) AMP <=> ADP. ATP + AMP <=> 2 ADP (R00127, EC 2.7.4.3). Catalysed by adenylate kinase: DQQ01_02655.
4) ADP <=> ATP. Reaction R00331. No gene is listed for this step.

Pyrimidine ribonucleotide biosynthesis, UMP => UDP/UTP,CDP/CTP (module M00052, partly present):
1) UMP <=> UDP. ATP + UMP <=> ADP + UDP (R00158, EC 2.7.4.22). Catalysed by uridylate kinase: pyrH (DQQ01_08605).
2) UDP <=> UTP. Reaction R00156. No gene is listed for this step.
3) UTP <=> CTP. ATP + UTP + Ammonia <=> ADP + Orthophosphate + CTP (R00571, EC 6.3.4.2). Catalysed by CTP synthase: DQQ01_08910. Alternatively: ATP + UTP + L-Glutamine + H2O <=> ADP + Orthophosphate + CTP + L-Glutamate (R00573, EC 6.3.4.2). Catalysed by CTP synthase: DQQ01_08910.
4) CTP <=> CDP. Reaction R00570. No gene is listed for this step.

Coenzyme A biosynthesis, pantothenate => CoA (module M00120, partly present):
1) Pantothenate <=> D-4'-Phosphopantothenate. ATP + Pantothenate <=> ADP + D-4'-Phosphopantothenate (R03018, EC 2.7.1.33). Catalysed by type III pantothenate kinase: DQQ01_01110.
2) D-4'-Phosphopantothenate <=> (R)-4'-Phosphopantothenoyl-L-cysteine. Reaction R04230 or R04231. No gene is listed for this step.
3) (R)-4'-Phosphopantothenoyl-L-cysteine <=> Pantetheine 4'-phosphate. Reaction R03269. No gene is listed for this step.
4) Pantetheine 4'-phosphate <=> Dephospho-CoA. ATP + Pantetheine 4'-phosphate <=> Diphosphate + Dephospho-CoA (R03035, EC 2.7.7.3). Catalysed by pantetheine-phosphate adenylyltransferase: DQQ01_09975.
5) Dephospho-CoA <=> CoA. ATP + Dephospho-CoA <=> ADP + CoA (R00130, EC 2.7.1.24). Catalysed by dephospho-CoA kinase: DQQ01_08750.

Isoleucine biosynthesis, pyruvate => 2-oxobutanoate (module M00535, partly present):
1) Pyruvate <=> (R)-2-Methylmalate. Reaction R07399. No gene is listed for this step.
2) (R)-2-Methylmalate <=> 2-Methylmaleate. (R)-2-Methylmalate <=> 2-Methylmaleate + H2O (R03896, EC 4.2.1.35). Catalysed by 3-isopropylmalate/(R)-2-methylmalate dehydratase large subunit: leuC; 3-isopropylmalate/(R)-2-methylmalate dehydratase small subunit: leuD.
3) 2-Methylmaleate <=> D-erythro-3-Methylmalate. 2-Methylmaleate + H2O <=> D-erythro-3-Methylmalate (R03898, EC 4.2.1.35). Catalysed by 3-isopropylmalate/(R)-2-methylmalate dehydratase large subunit: leuC; 3-isopropylmalate/(R)-2-methylmalate dehydratase small subunit: leuD.
4) D-erythro-3-Methylmalate <=> 2-Oxobutanoate. 2-Oxobutanoate + CO2 + NADH + H+ <=> D-erythro-3-Methylmalate + NAD+ (R00994, EC 1.1.1.85). Catalysed by 3-isopropylmalate dehydrogenase: leuB.

Trehalose biosynthesis, D-glucose-1P => trehalose (module M00565, partly present):
1) D-Glucose 1-phosphate <=> ADP-glucose. ATP + D-Glucose 1-phosphate <=> Diphosphate + ADP-glucose (R00948, EC 2.7.7.27). Catalysed by glucose-1-phosphate adenylyltransferase: glgD (DQQ01_11835), DQQ01_11840, glgD (DQQ01_14070), DQQ01_14075.
2) ADP-glucose <=> Amylose. Reaction R02421. No gene is listed for this step.
3) Amylose <=> Starch (R02110, EC 2.4.1.18). Catalysed by 1,4-alpha-glucan branching enzyme: DQQ01_06415, DQQ01_15115.
4) Starch <=> Maltodextrin. Starch + n H2O <=> (n+1) Maltodextrin (R11261, EC 3.2.1.68). Catalysed by isoamylase: DQQ01_05770.
5) Maltodextrin <=> 1-alpha-D-[(1->4)-alpha-D-Glucosyl](n-1)-alpha-D-glucopyranoside. Reaction R01824. No gene is listed for this step.
6) 1-alpha-D-[(1->4)-alpha-D-Glucosyl](n-1)-alpha-D-glucopyranoside <=> alpha,alpha-Trehalose. Reaction R11256. No gene is listed for this step.

Cysteine biosynthesis, methionine => cysteine (module M00609, partly present):
1) L-Methionine <=> S-Adenosyl-L-methionine. Orthophosphate + Diphosphate + S-Adenosyl-L-methionine <=> ATP + L-Methionine + H2O (R00177, EC 2.5.1.6). Catalysed by S-adenosylmethionine synthetase: DQQ01_01555.
2) S-Adenosyl-L-methionine <=> S-Adenosyl-L-homocysteine. Reaction R10404. No gene is listed for this step.
3) S-Adenosyl-L-homocysteine <=> S-Ribosyl-L-homocysteine. S-Adenosyl-L-homocysteine + H2O <=> S-Ribosyl-L-homocysteine + Adenine (R00194, EC 3.2.2.9). Catalysed by adenosylhomocysteine nucleosidase: DQQ01_02125.
4) S-Ribosyl-L-homocysteine <=> L-Homocysteine. S-Ribosyl-L-homocysteine <=> (S)-4,5-Dihydroxypentane-2,3-dione + L-Homocysteine (R01291, EC 4.4.1.21). Catalysed by S-ribosylhomocysteine lyase: DQQ01_05405.
5) L-Homocysteine <=> L-Cystathionine. Reaction R10305. No gene is listed for this step.
6) L-Cystathionine <=> L-Cysteine. Reaction R01001. No gene is listed for this step.

Thiamine salvage pathway, HMP/HET => TMP (module M00899, partly present):
1) 5-(2-Hydroxyethyl)-4-methylthiazole <=> 4-Methyl-5-(2-phosphooxyethyl)thiazole. Reaction R04448. No gene is listed for this step.
2) New starting compound: 4-Amino-5-hydroxymethyl-2-methylpyrimidine <=> 4-Amino-2-methyl-5-(phosphooxymethyl)pyrimidine. ATP + 4-Amino-5-hydroxymethyl-2-methylpyrimidine <=> ADP + 4-Amino-2-methyl-5-(phosphooxymethyl)pyrimidine (R03471, EC 2.7.1.49). Catalysed by hydroxymethylpyrimidine/phosphomethylpyrimidine kinase: thiD.
3) 4-Amino-2-methyl-5-(phosphooxymethyl)pyrimidine <=> 4-Amino-5-hydroxymethyl-2-methylpyrimidine diphosphate. Reaction R04509 (thiD), as in step 7 of module M00127.
4) 4-Amino-5-hydroxymethyl-2-methylpyrimidine diphosphate + 4-Methyl-5-(2-phosphooxyethyl)thiazole <=> Thiamin monophosphate. 4-Amino-5-hydroxymethyl-2-methylpyrimidine diphosphate + 4-Methyl-5-(2-phosphooxyethyl)thiazole <=> Diphosphate + Thiamin monophosphate (R03223, EC 2.5.1.3). Catalysed by thiamine-phosphate pyrophosphorylase: thiE.

Serine biosynthesis, glycerate-3P => serine (module M00020, partly present):
1) 3-Phospho-D-glycerate <=> 3-Phosphonooxypyruvate. 3-Phospho-D-glycerate + NAD+ <=> 3-Phosphonooxypyruvate + NADH + H+ (R01513, EC 1.1.1.95). Catalysed by D-3-phosphoglycerate dehydrogenase / 2-oxoglutarate reductase: DQQ01_06380.
2) 3-Phosphonooxypyruvate <=> O-Phospho-L-serine. O-Phospho-L-serine + 2-Oxoglutarate <=> 3-Phosphonooxypyruvate + L-Glutamate (R04173, EC 2.6.1.52). Catalysed by phosphoserine aminotransferase: DQQ01_06375.
3) O-Phospho-L-serine <=> L-Serine. Reaction R00582. No gene is listed for this step.

Guanine ribonucleotide biosynthesis, IMP => GDP,GTP (module M00050, partly present):
1) IMP <=> Xanthosine 5'-phosphate. IMP + NAD+ + H2O <=> Xanthosine 5'-phosphate + NADH + H+ (R01130, EC 1.1.1.205). Catalysed by IMP dehydrogenase: DQQ01_11810, DQQ01_12145.
2) Xanthosine 5'-phosphate <=> GMP. Reaction R01230 or R01231. No gene is listed for this step.
3) GMP <=> GDP. ATP + GMP <=> ADP + GDP (R00332, EC 2.7.4.8). Catalysed by guanylate kinase: DQQ01_10325, DQQ01_14980.
4) GDP <=> GTP. Reaction R00330. No gene is listed for this step.

Glycogen degradation, glycogen => glucose-6P (module M00855, partly present):
1) Starch <=> D-Glucose 1-phosphate. Starch + Orthophosphate <=> Amylose + D-Glucose 1-phosphate (R02111, EC 2.4.1.1). Catalysed by glycogen phosphorylase: DQQ01_15065, DQQ01_15445; 4-alpha-glucanotransferase: malQ (DQQ01_15075).
2) D-Glucose 1-phosphate <=> D-Glucose 6-phosphate (R08639, EC 5.4.2.2). Catalysed by phosphoglucomutase: DQQ01_13650.

Guanine ribonucleotide degradation, GMP => Urate (module M00959, partly present):
1) GMP <=> Guanosine. Reaction R01227. No gene is listed for this step.
2) Guanosine <=> Guanine. Guanosine + Orthophosphate <=> Guanine + alpha-D-Ribose 1-phosphate (R02147, EC 2.4.2.1). Catalysed by purine-nucleoside phosphorylase: DQQ01_08740; purine-nucleoside phosphorylase: deoD (DQQ01_00840); purine-nucleoside/S-methyl-5'-thioadenosine phosphorylase / adenosine deaminase: pgeF (DQQ01_09795).
3) Guanine <=> Xanthine. Guanine + H2O <=> Xanthine + Ammonia (R01676, EC 3.5.4.3). Catalysed by guanine deaminase: DQQ01_08660.
4) Xanthine <=> Urate. Reaction R02103 or R02107. No gene is listed for this step.

Further reactions:
  Fumarate <=> (S)-Malate. (S)-Malate <=> Fumarate + H2O (R01082, EC 4.2.1.2). Catalysed by fumarate hydratase subunit alpha: DQQ01_11155; fumarate hydratase subunit beta: DQQ01_11150.
  Acetaldehyde <=> Acetyl-CoA. Acetaldehyde + CoA + NAD+ <=> Acetyl-CoA + NADH + H+ (R00228, EC 1.2.1.10). Catalysed by acetaldehyde dehydrogenase (acetylating): DQQ01_02440; acetaldehyde dehydrogenase / alcohol dehydrogenase: DQQ01_03695.
  Acetyl-CoA <=> Pyruvate. 2 Reduced ferredoxin + Acetyl-CoA + CO2 + 2 H+ <=> 2 Oxidized ferredoxin + Pyruvate + CoA (R01196, EC 1.2.7.1). Catalysed by pyruvate-ferredoxin/flavodoxin oxidoreductase: nifJ (DQQ01_04365).
  Acetyl-CoA <=> Pyruvate. Pyruvate + CoA + Oxidized flavodoxin <=> Acetyl-CoA + CO2 + Reduced flavodoxin (R10866, EC 1.2.8.1). Catalysed by pyruvate-ferredoxin/flavodoxin oxidoreductase: nifJ.
  2-Oxoglutarate <=> L-Glutamate. L-Glutamate + NADP+ + H2O <=> 2-Oxoglutarate + Ammonia + NADPH + H+ (R00248, EC 1.4.1.4). Catalysed by glutamate dehydrogenase (NADP+): DQQ01_05320.
  L-Glutamate <=> L-threo-3-Methylaspartate. L-threo-3-Methylaspartate <=> L-Glutamate (R00262, EC 5.4.99.1). Catalysed by methylaspartate mutase sigma subunit: DQQ01_11180; methylaspartate mutase epsilon subunit: DQQ01_11170.
  GTP <=> Formamidopyrimidine nucleoside triphosphate. GTP + H2O <=> Formamidopyrimidine nucleoside triphosphate (R00428, EC 3.5.4.16). Catalysed by GTP cyclohydrolase IA: folE (DQQ01_06695).
  Formamidopyrimidine nucleoside triphosphate <=> 2,5-Diaminopyrimidine nucleoside triphosphate. Formamidopyrimidine nucleoside triphosphate + H2O <=> 2,5-Diaminopyrimidine nucleoside triphosphate + Formate (R05046, EC 3.5.4.16). Catalysed by GTP cyclohydrolase IA: folE.
  2,5-Diaminopyrimidine nucleoside triphosphate <=> 2,5-Diamino-6-(5'-triphosphoryl-3',4'-trihydroxy-2'-oxopentyl)-amino-4-oxopyrimidine (R05048, EC 3.5.4.16). Catalysed by GTP cyclohydrolase IA: folE.
  2,5-Diamino-6-(5'-triphosphoryl-3',4'-trihydroxy-2'-oxopentyl)-amino-4-oxopyrimidine <=> 7,8-Dihydroneopterin 3'-triphosphate. 7,8-Dihydroneopterin 3'-triphosphate + H2O <=> 2,5-Diamino-6-(5'-triphosphoryl-3',4'-trihydroxy-2'-oxopentyl)-amino-4-oxopyrimidine (R04639, EC 3.5.4.16). Catalysed by GTP cyclohydrolase IA: folE.
  7,8-Dihydroneopterin <=> 6-(Hydroxymethyl)-7,8-dihydropterin. 7,8-Dihydroneopterin <=> Glycolaldehyde + 6-(Hydroxymethyl)-7,8-dihydropterin (R03504, EC 4.1.2.25). Catalysed by dihydroneopterin aldolase / 2-amino-4-hydroxy-6-hydroxymethyldihydropteridine diphosphokinase: DQQ01_06710.
  6-(Hydroxymethyl)-7,8-dihydropterin <=> 6-Hydroxymethyl-7,8-dihydropterin diphosphate. ATP + 6-(Hydroxymethyl)-7,8-dihydropterin <=> AMP + 6-Hydroxymethyl-7,8-dihydropterin diphosphate (R03503, EC 2.7.6.3). Catalysed by dihydroneopterin aldolase / 2-amino-4-hydroxy-6-hydroxymethyldihydropteridine diphosphokinase: DQQ01_06710.
  6-(Hydroxymethyl)-7,8-dihydropterin <=> Dihydropteroate. 6-(Hydroxymethyl)-7,8-dihydropterin + 4-Aminobenzoate <=> Dihydropteroate + H2O (R03066, EC 2.5.1.15). Catalysed by dihydropteroate synthase: folP (DQQ01_06705).
  6-Hydroxymethyl-7,8-dihydropterin diphosphate <=> Dihydropteroate. 6-Hydroxymethyl-7,8-dihydropterin diphosphate + 4-Aminobenzoate <=> Diphosphate + Dihydropteroate (R03067, EC 2.5.1.15). Catalysed by dihydropteroate synthase: folP.
  Dihydropteroate <=> Dihydrofolate. ATP + Dihydropteroate + L-Glutamate <=> ADP + Orthophosphate + Dihydrofolate (R02237, EC 6.3.2.12, 6.3.2.17). Catalysed by dihydrofolate synthase / folylpolyglutamate synthase: DQQ01_02335, DQQ01_06690.
  5'-Methylthioadenosine <=> 5-Methylthio-D-ribose. 5'-Methylthioadenosine + H2O <=> Adenine + 5-Methylthio-D-ribose (R01401, EC 3.2.2.9). Catalysed by adenosylhomocysteine nucleosidase: DQQ01_02125.
  5'-Methylthioadenosine <=> S-Methyl-5-thio-D-ribose 1-phosphate. 5'-Methylthioadenosine + Orthophosphate <=> Adenine + S-Methyl-5-thio-D-ribose 1-phosphate (R01402, EC 2.4.2.28). Catalysed by purine-nucleoside/S-methyl-5'-thioadenosine phosphorylase / adenosine deaminase: pgeF.
  5-Phospho-alpha-D-ribose 1-diphosphate <=> 1-(5-Phospho-D-ribosyl)-ATP. 1-(5-Phospho-D-ribosyl)-ATP + Diphosphate <=> ATP + 5-Phospho-alpha-D-ribose 1-diphosphate (R01071, EC 2.4.2.17). Catalysed by ATP phosphoribosyltransferase: DQQ01_14565; ATP phosphoribosyltransferase regulatory subunit: hisZ (DQQ01_14570).
  1-(5-Phospho-D-ribosyl)-ATP <=> Phosphoribosyl-AMP. 1-(5-Phospho-D-ribosyl)-ATP + H2O <=> Phosphoribosyl-AMP + Diphosphate (R04035, EC 3.6.1.31). Catalysed by phosphoribosyl-ATP pyrophosphohydrolase: hisE (DQQ01_14520).
  Phosphoribosyl-AMP <=> 5-(5-Phospho-D-ribosylaminoformimino)-1-(5-phosphoribosyl)-imidazole-4-carboxamide. Phosphoribosyl-AMP + H2O <=> 5-(5-Phospho-D-ribosylaminoformimino)-1-(5-phosphoribosyl)-imidazole-4-carboxamide (R04037, EC 3.5.4.19). Catalysed by phosphoribosyl-AMP cyclohydrolase: DQQ01_14525.
  N-(5'-Phospho-D-1'-ribulosylformimino)-5-amino-1-(5''-phospho-D-ribosyl)-4-imidazolecarboxamide <=> D-erythro-1-(Imidazol-4-yl)glycerol 3-phosphate. N-(5'-Phospho-D-1'-ribulosylformimino)-5-amino-1-(5''-phospho-D-ribosyl)-4-imidazolecarboxamide + L-Glutamine <=> D-erythro-1-(Imidazol-4-yl)glycerol 3-phosphate + 1-(5'-Phosphoribosyl)-5-amino-4-imidazolecarboxamide + L-Glutamate (R04558, EC 4.3.2.10). Catalysed by imidazole glycerol-phosphate synthase subunit HisH: hisH (DQQ01_14540).
  D-erythro-1-(Imidazol-4-yl)glycerol 3-phosphate <=> 3-(Imidazol-4-yl)-2-oxopropyl phosphate. D-erythro-1-(Imidazol-4-yl)glycerol 3-phosphate <=> 3-(Imidazol-4-yl)-2-oxopropyl phosphate + H2O (R03457, EC 4.2.1.19). Catalysed by imidazoleglycerol-phosphate dehydratase: DQQ01_14545.
  3-(Imidazol-4-yl)-2-oxopropyl phosphate <=> L-Histidinol phosphate. L-Histidinol phosphate + 2-Oxoglutarate <=> 3-(Imidazol-4-yl)-2-oxopropyl phosphate + L-Glutamate (R03243, EC 2.6.1.9). Catalysed by histidinol-phosphate aminotransferase: hisC.
  D-Glycerate <=> 2-Phospho-D-glycerate. D-Glycerate + ATP <=> 2-Phospho-D-glycerate + ADP (R08572, EC 2.7.1.165). Catalysed by glycerate 2-kinase: DQQ01_04070.
  D-Glucono-1,5-lactone 6-phosphate <=> 6-Phospho-D-gluconate. D-Glucono-1,5-lactone 6-phosphate + H2O <=> 6-Phospho-D-gluconate (R02035, EC 3.1.1.31). Catalysed by 6-phosphogluconolactonase: DQQ01_05465.
  2-Phosphoglycolate <=> Glycolate. 2-Phosphoglycolate + H2O <=> Glycolate + Orthophosphate (R01334, EC 3.1.3.18). Catalysed by phosphoglycolate phosphatase: DQQ01_10890.
  Uridine <=> alpha-D-Ribose 1-phosphate. Uridine + Orthophosphate <=> Uracil + alpha-D-Ribose 1-phosphate (R01876, EC 2.4.2.3). Catalysed by uridine phosphorylase: udp (DQQ01_04435).
  Riboflavin <=> FMN. ATP + Riboflavin <=> ADP + FMN (R00549, EC 2.7.1.26). Catalysed by riboflavin kinase / FMN adenylyltransferase: DQQ01_05610.
  FMN <=> FAD. ATP + FMN <=> Diphosphate + FAD (R00161, EC 2.7.7.2). Catalysed by riboflavin kinase / FMN adenylyltransferase: DQQ01_05610.
  UDP-glucose <=> UDP-glucuronate. UDP-glucose + H2O + 2 NAD+ <=> UDP-glucuronate + 2 NADH + 2 H+ (R00286, EC 1.1.1.22). Catalysed by UDPglucose 6-dehydrogenase: DQQ01_04810.
  beta-D-Glucuronoside <=> D-Glucuronate. H2O + beta-D-Glucuronoside <=> D-Glucuronate + Alcohol (R01478, EC 3.2.1.31). Catalysed by beta-glucuronidase: DQQ01_13005.
  Xylitol <=> D-Xylulose. Xylitol + NAD+ <=> D-Xylulose + NADH + H+ (R01896, EC 1.1.1.14). Catalysed by L-iditol 2-dehydrogenase: DQQ01_06810.
  D-Xylulose <=> D-Xylulose 5-phosphate. ATP + D-Xylulose <=> ADP + D-Xylulose 5-phosphate (R01639, EC 2.7.1.17). Catalysed by xylulokinase: xylB (DQQ01_12985).
  (GlcA)2 (GlcNAc)1 (S)1 <=> (GlcA)1 (GlcNAc)1 (S)1. G13040 + H2O <=> G09660 + D-Glucuronate (R07818, EC 3.2.1.31). Catalysed by beta-glucuronidase: DQQ01_13005.
  2,5-Diamino-6-(5-phospho-D-ribosylamino)pyrimidin-4(3H)-one <=> 2,5-Diamino-6-(5-phospho-D-ribitylamino)pyrimidin-4(3H)-one. 2,5-Diamino-6-(5-phospho-D-ribosylamino)pyrimidin-4(3H)-one + NADH + H+ <=> 2,5-Diamino-6-(5-phospho-D-ribitylamino)pyrimidin-4(3H)-one + NAD+ (R09375, EC 1.1.1.302). Catalysed by 2,5-diamino-6-(ribosylamino)-4(3H)-pyrimidinone 5'-phosphate reductase: DQQ01_02765.
  Oxaloacetate + Propanoyl-CoA <=> 2-Methylcitrate. 2-Methylcitrate + CoA <=> Propanoyl-CoA + Oxaloacetate + H2O (R00931, EC 2.3.3.5). Catalysed by 2-methylcitrate synthase: DQQ01_04225.
  L-Leucine <=> 4-Methyl-2-oxopentanoate. L-Leucine + 2-Oxoglutarate <=> 4-Methyl-2-oxopentanoate + L-Glutamate (R01090, EC 2.6.1.42). Catalysed by branched-chain amino acid aminotransferase: DQQ01_11985.
  Oxaloacetate <=> Phosphoenolpyruvate. ATP + Oxaloacetate <=> ADP + Phosphoenolpyruvate + CO2 (R00341, EC 4.1.1.49). Catalysed by phosphoenolpyruvate carboxykinase (ATP): pckA (DQQ01_10600).
  Oxaloacetate <=> L-Aspartate. L-Aspartate + 2-Oxoglutarate <=> Oxaloacetate + L-Glutamate (R00355, EC 2.6.1.1). Catalysed by aspartate aminotransferase: DQQ01_13830.
  Anthraniloyl-CoA <=> 2-Methylquinolin-4-ol. Anthraniloyl-CoA + 2 Malonyl-CoA <=> 2-Methylquinolin-4-ol + 3 CO2 + 3 CoA (R12049, EC 2.3.1.-). Catalysed by acyl carrier protein: acpP (DQQ01_05895), acpP (DQQ01_08415).
  Indoleglycerol phosphate <=> Indole. Indoleglycerol phosphate <=> Indole + D-Glyceraldehyde 3-phosphate (R02340, EC 4.2.1.20). Catalysed by tryptophan synthase beta chain: DQQ01_06600, DQQ01_08880.
  2-Dehydropantoate <=> (R)-Pantoate. (R)-Pantoate + NADP+ <=> 2-Dehydropantoate + NADPH + H+ (R02472, EC 1.1.1.169). Catalysed by 2-dehydropantoate 2-reductase: DQQ01_09175.
  L-2-Amino-6-oxoheptanedioate <=> meso-2,6-Diaminoheptanedioate. meso-2,6-Diaminoheptanedioate + NADP+ + H2O <=> L-2-Amino-6-oxoheptanedioate + Ammonia + NADPH + H+ (R02755, EC 1.4.1.16). Catalysed by diaminopimelate dehydrogenase: DQQ01_04600.
  Acetyl phosphate <=> Acetyl-CoA. Acetyl-CoA + Orthophosphate <=> CoA + Acetyl phosphate (R00230, EC 2.3.1.8). Catalysed by putative phosphotransacetylase: DQQ01_02460, DQQ01_14510.
  Acetyl-CoA <=> 5-Methyl-5,6,7,8-tetrahydromethanopterin. Acetyl-CoA + 5,6,7,8-Tetrahydromethanopterin <=> CoA + 5-Methyl-5,6,7,8-tetrahydromethanopterin + CO (R09096). Catalysed by acetyl-CoA decarbonylase/synthase, CODH/ACS complex subunit delta: DQQ01_09720; acetyl-CoA decarbonylase/synthase, CODH/ACS complex subunit gamma: DQQ01_09715.
  2-Oxo-3-hydroxy-4-phosphobutanoate <=> O-Phospho-4-hydroxy-L-threonine. O-Phospho-4-hydroxy-L-threonine + 2-Oxoglutarate <=> 2-Oxo-3-hydroxy-4-phosphobutanoate + L-Glutamate (R05085, EC 2.6.1.52). Catalysed by phosphoserine aminotransferase: DQQ01_06375.
  Adenosine <=> Inosine. Adenosine + H2O <=> Inosine + Ammonia (R01560, EC 3.5.4.4). Catalysed by adenosine deaminase: add (DQQ01_15380); purine-nucleoside/S-methyl-5'-thioadenosine phosphorylase / adenosine deaminase: pgeF.
  Inosine <=> Hypoxanthine. Inosine + Orthophosphate <=> Hypoxanthine + alpha-D-Ribose 1-phosphate (R01863, EC 2.4.2.1). Catalysed by purine-nucleoside phosphorylase: DQQ01_08740; purine-nucleoside phosphorylase: deoD; purine-nucleoside/S-methyl-5'-thioadenosine phosphorylase / adenosine deaminase: pgeF.
  Thiamin monophosphate <=> Thiamine. Thiamin monophosphate + H2O <=> Thiamine + Orthophosphate (R02135, EC 3.1.3.100). Catalysed by ribosome biogenesis GTPase / thiamine phosphate phosphatase: rsgA (DQQ01_05035).
  2-trans,6-trans-Farnesal <=> Farnesoic acid. 2-trans,6-trans-Farnesal + NAD+ + H2O <=> Farnesoic acid + NADH + H+ (R08146, EC 1.2.1.3). Catalysed by aldehyde dehydrogenase (NAD+): DQQ01_10875.
  (Gal)1 (GlcNAc)2 (S)1 <=> (Gal)1 (GlcNAc)1 (S)1. G13074 + H2O <=> G01391 + N-Acetyl-D-glucosamine (R07809, EC 3.2.1.52). Catalysed by hexosaminidase: DQQ01_01980.
  (Gal)1 (GlcNAc)2 (S)2 <=> (Gal)1 (GlcNAc)1 (S)1. G13073 + H2O <=> G01391 + N-Acetyl-D-glucosamine 6-sulfate (R07810, EC 3.2.1.52). Catalysed by hexosaminidase: DQQ01_01980.
  Ammonia <=> L-Glutamine. ATP + L-Glutamate + Ammonia <=> ADP + Orthophosphate + L-Glutamine (R00253, EC 6.3.1.2). Catalysed by glutamine synthetase: DQQ01_03965, DQQ01_08920, DQQ01_08940.
  Indoleglycerol phosphate <=> L-Tryptophan. L-Serine + Indoleglycerol phosphate <=> L-Tryptophan + D-Glyceraldehyde 3-phosphate + H2O (R02722, EC 4.2.1.20). Catalysed by tryptophan synthase beta chain: DQQ01_06600, DQQ01_08880.
  O-Phospho-L-homoserine <=> L-Threonine. O-Phospho-L-homoserine + H2O <=> L-Threonine + Orthophosphate (R01466, EC 4.2.3.1). Catalysed by threonine synthase: DQQ01_08145.
  L-Ribulose 5-phosphate <=> D-Xylulose 5-phosphate (R05850, EC 5.1.3.4). Catalysed by L-ribulose-5-phosphate 4-epimerase: DQQ01_05290.
  D-Tagaturonate <=> D-Altronate. D-Altronate + NAD+ <=> D-Tagaturonate + NADH + H+ (R02555, EC 1.1.1.58). Catalysed by tagaturonate reductase: DQQ01_05795.
  GTP <=> (8S)-3',8-Cyclo-7,8-dihydroguanosine 5'-triphosphate. GTP + S-Adenosyl-L-methionine + Reduced acceptor <=> (8S)-3',8-Cyclo-7,8-dihydroguanosine 5'-triphosphate + 5'-Deoxyadenosine + L-Methionine + Acceptor (R09394, EC 4.1.99.22). Catalysed by GTP 3',8-cyclase: moaA (DQQ01_04410).
  (8S)-3',8-Cyclo-7,8-dihydroguanosine 5'-triphosphate <=> Precursor Z. (8S)-3',8-Cyclo-7,8-dihydroguanosine 5'-triphosphate + H2O <=> Precursor Z + Diphosphate (R11372, EC 4.6.1.17). Catalysed by cyclic pyranopterin monophosphate synthase: moaC (DQQ01_04405).
  Molybdopterin <=> Adenylated molybdopterin. ATP + Molybdopterin <=> Diphosphate + Adenylated molybdopterin (R09726, EC 2.7.7.75). Catalysed by molybdopterin adenylyltransferase: DQQ01_04415.
  L-Serine <=> Pyruvate. L-Serine <=> Pyruvate + Ammonia (R00220, EC 4.3.1.17). Catalysed by L-serine dehydratase: sdaAB (DQQ01_06345), sdaAA (DQQ01_06350).
  3-Aminopropanal <=> beta-Alanine. 3-Aminopropanal + NAD+ + H2O <=> beta-Alanine + NADH + H+ (R00904, EC 1.2.1.3). Catalysed by aldehyde dehydrogenase (NAD+): DQQ01_10875.
  S-Adenosyl-L-methionine <=> S-Adenosyl-L-homocysteine. S-Adenosyl-L-methionine + DNA cytosine <=> S-Adenosyl-L-homocysteine + 5-Methylcytosine in DNA (R04858, EC 2.1.1.37). Catalysed by DNA (cytosine-5)-methyltransferase 1: DQQ01_08295, DQQ01_14690.
  N4-Acetylaminobutanal <=> 4-Acetamidobutanoate. N4-Acetylaminobutanal + NAD+ + H2O <=> 4-Acetamidobutanoate + NADH + H+ (R05050, EC 1.2.1.3). Catalysed by aldehyde dehydrogenase (NAD+): DQQ01_10875.
  1-Acyl-sn-glycerol 3-phosphate <=> Phosphatidate. Phosphatidate + CoA <=> 1-Acyl-sn-glycerol 3-phosphate + Acyl-CoA (R02241, EC 2.3.1.51). Catalysed by 1-acyl-sn-glycerol-3-phosphate acyltransferase: DQQ01_00225, DQQ01_01955.
  2,5-Dioxopentanoate <=> 2-Oxoglutarate. 2,5-Dioxopentanoate + NADP+ + H2O <=> 2-Oxoglutarate + NADPH + H+ (R00264, EC 1.2.1.3). Catalysed by aldehyde dehydrogenase (NAD+): DQQ01_10875.
  (S)-1-Pyrroline-5-carboxylate <=> L-Proline. L-Proline + NAD+ <=> (S)-1-Pyrroline-5-carboxylate + NADH + H+ (R01248, EC 1.5.1.2). Catalysed by pyrroline-5-carboxylate reductase: DQQ01_04565.
  alpha-D-Glucose 6-phosphate <=> D-Glucose 1-phosphate. D-Glucose 1-phosphate <=> alpha-D-Glucose 6-phosphate (R00959, EC 5.4.2.2). Catalysed by phosphoglucomutase: DQQ01_13650.
  Phosphatidate <=> CDP-diacylglycerol. CTP + Phosphatidate <=> Diphosphate + CDP-diacylglycerol (R01799, EC 2.7.7.41). Catalysed by phosphatidate cytidylyltransferase: DQQ01_08620.
  L-Arogenate <=> L-Phenylalanine. L-Arogenate <=> L-Phenylalanine + H2O + CO2 (R00691, EC 4.2.1.51). Catalysed by chorismate mutase / prephenate dehydratase: DQQ01_08685.
  L-Histidine <=> D-Histidine (R12313, EC 5.1.1.24). Catalysed by histidine racemase: DQQ01_02000.
  UDP-2-acetamido-4-dehydro-2,6-dideoxyglucose <=> UDP-2-acetamido-4-amino-2,4,6-trideoxy-D-galactose. UDP-2-acetamido-4-dehydro-2,6-dideoxyglucose + L-Glutamate <=> UDP-2-acetamido-4-amino-2,4,6-trideoxy-D-galactose + 2-Oxoglutarate (R13442, EC 2.6.1.-). Catalysed by UDP-4-amino-4,6-dideoxy-N-acetyl-beta-L-altrosamine / UDP-2-acetamido-4-dehydro-2,6-dideoxyglucose transaminase: DQQ01_04705.
